D-Amino acid metabolism - Bradyrhizobium sp. Ash2021
KEGG pathway braa00470
Organism: Bradyrhizobium sp. Ash2021 (Prokaryotes > Bacteria > Alphaproteobacteria > Bradyrhizobium)
Projected from a reference pathway through KEGG orthologs, so not all of it need apply to this organism.
Only part of this genome's gene assignments is listed here.
Class: Metabolism > Metabolism of other amino acids

[Reactions]
- D-Ornithine <=> 5-Amino-2-oxopentanoic acid. D-Ornithine + 2-Oxo acid <=> 5-Amino-2-oxopentanoic acid + D-Amino acid (R02459, EC 2.6.1.21). Catalysed by D-alanine transaminase: NL528_09460.
- D-Arginine <=> 5-Guanidino-2-oxopentanoate. D-Arginine + 2-Oxo acid <=> 5-Guanidino-2-oxopentanoate + D-Amino acid (R02924, EC 2.6.1.21). Catalysed by D-alanine transaminase: NL528_09460.
- L-Alanine <=> D-Alanine (R00401, EC 5.1.1.1). Catalysed by alanine racemase: alr (NL528_20030).
- D-Alanine <=> Pyruvate. D-Alanine + 2-Oxoglutarate <=> Pyruvate + D-Glutamate (R01148, EC 2.6.1.21). Catalysed by D-alanine transaminase: NL528_09460.
- D-Alanine => D-Alanyl-D-alanine. ATP + 2 D-Alanine <=> ADP + Orthophosphate + D-Alanyl-D-alanine (R01150, EC 6.3.2.4). Catalysed by D-alanine-D-alanine ligase: NL528_34970.
- D-Alanine <=> Pyruvate. D-Amino acid + Pyruvate <=> 2-Oxo acid + D-Alanine (R01344, EC 2.6.1.21). Catalysed by D-alanine transaminase: NL528_09460.
- D-Glutamine => D-Glutamate. D-Glutamine + H2O <=> D-Glutamate + Ammonia (R01579, EC 3.5.1.2). Catalysed by glutaminase: glsA (NL528_19475); phosphoribosylformylglycinamidine synthase subunit PurQ / glutaminase: purQ (NL528_30130).
- D-Glutamate => UDP-N-acetylmuramoyl-L-alanyl-D-glutamate. ATP + UDP-N-acetylmuramoyl-L-alanine + D-Glutamate <=> ADP + Orthophosphate + UDP-N-acetylmuramoyl-L-alanyl-D-glutamate (R02783, EC 6.3.2.9). Catalysed by UDP-N-acetylmuramoylalanine--D-glutamate ligase: murD (NL528_34995).
- N-Acetyl-D-glutamate <=> N-Acetyl-L-glutamate (R13097, EC 5.1.1.25). Catalysed by L-Ala-D/L-Glu epimerase / N-acetyl-D-glutamate racemase: NL528_30995.
- L-Glutamate <=> D-Glutamate (R00260, EC 5.1.1.3). Catalysed by glutamate racemase: murI (NL528_29950).
- D-Phenylalanine => Phenylpyruvate. D-Phenylalanine + H2O + Quinone <=> Phenylpyruvate + Ammonia + Hydroquinone (R01374, EC 1.4.5.1). Catalysed by D-amino-acid dehydrogenase: NL528_37810.
- D-Phenylalanine <=> Phenylpyruvate. D-Phenylalanine + 2-Oxoglutarate <=> Phenylpyruvate + D-Glutamate (R01582, EC 2.6.1.21). Catalysed by D-alanine transaminase: NL528_09460.
- D-Proline => 5-Aminopentanoate. 5-Aminopentanoate <=> D-Proline (R02825, EC 1.21.4.1). Catalysed by D-proline reductase (dithiol) PrdB: NL528_29090.
- LL-2,6-Diaminoheptanedioate <=> meso-2,6-Diaminoheptanedioate (R02735, EC 5.1.1.7). Catalysed by diaminopimelate epimerase: dapF (NL528_02100).
- meso-2,6-Diaminoheptanedioate => L-Lysine. meso-2,6-Diaminoheptanedioate <=> L-Lysine + CO2 (R00451, EC 4.1.1.20). Catalysed by diaminopimelate decarboxylase: lysA (NL528_07045).
- D-Lysine => 6-Amino-2-oxohexanoate. D-Lysine + 2-Oxo acid <=> 6-Amino-2-oxohexanoate + D-Amino acid (R02851, EC 2.6.1.21). Catalysed by D-alanine transaminase: NL528_09460.
